Salinibacter ruber DSM 13855 SEED model (ModelSEED/ProjectNotebooks): Valine degradation
Organism: Salinibacter ruber DSM 13855
5 reactions and 7 genes.

1. 3-Hydroxy-2-methylpropanoate:NAD+ oxidoreductase, EC 1.1.1.31
   NAD + 3-Hydroxyisobutyrate <-> NADH + H+ + 3-Oxo-2-methylpropanoate  (cytosol)
   Genes: (peg.1130) or (peg.1331) or (peg.1376)

2. (S)-3-Hydroxyisobutyryl-CoA hydro-lyase, EC 4.2.1.17
   H2O + Methacrylyl-CoA <-> (S)-3-Hydroxyisobutyryl-CoA  (cytosol)
   Genes: (peg.1376) or (peg.1393)

3. 2-methylpropanoyl-CoA:enzyme N6-(dihydrolipoyl)lysine, EC 2.3.1.168
   Dihydrolipoamide + Isobutyryl-CoA <-> CoA + S-(2-Methylpropionyl)-dihydrolipoamide  (cytosol)
   Genes: peg.751

4. rxn07431, EC 1.2.4.4
   Lipoamide + 2-Methyl-1-hydroxypropyl-TPP <-> TPP + S-(2-Methylpropionyl)-dihydrolipoamide  (cytosol)
   Genes: (peg.1861) or (peg.536)

5. rxn07430, EC 1.2.4.4
   TPP + H+ + 3-Methyl-2-oxobutanoate -> CO2 + 2-Methyl-1-hydroxypropyl-TPP  (cytosol)
   Genes: (peg.1861) or (peg.536)

Genes: peg.1130, peg.1331, peg.1376, peg.1393, peg.1861, peg.536, peg.751